Cardiolipin Biosynthesis CL(i-13:0/i-21:0/i-20:0/a-17:0) (SMP0060097, PW061044)

Organism: Homo sapiens
Category: Disease

Description
Cardiolipin (CL) is an important component of the inner mitochondrial membrane where it constitutes about 20% of the total lipid composition. It is essential for the optimal function of numerous enzymes that are involved in mitochondrial energy metabolism. (Wikipedia) Cardiolipin biosynthesis occurs mainly in the mitochondria, but there also exists an alternative synthesis route for CDP-diacylglycerol that takes place in the endoplasmic reticulum. This second route may supplement this pathway. All membrane-localized enzymes are coloured dark green in the image. First, dihydroxyacetone phosphate (or glycerone phosphate) from glycolysis is used by the cytosolic enzyme glycerol-3-phosphate dehydrogenase [NAD(+)] to synthesize sn-glycerol 3-phosphate. Second, the mitochondrial outer membrane enzyme glycerol-3-phosphate acyltransferase esterifies an acyl-group to the sn-1 position of sn-glycerol 3-phosphate to form 1-acyl-sn-glycerol 3-phosphate (lysophosphatidic acid or LPA). Third, the enzyme 1-acyl-sn-glycerol-3-phosphate acyltransferase converts LPA into phosphatidic acid (PA or 1,2-diacyl-sn-glycerol 3-phosphate) by esterifying an acyl-group to the sn-2 position of the glycerol backbone. PA is then transferred to the inner mitochondrial membrane to continue cardiolipin synthesis. Fourth, magnesium-dependent phosphatidate cytidylyltransferase catalyzes the conversion of PA into CDP-diacylglycerol. Fifth, CDP-diacylglycerol--glycerol-3-phosphate 3-phosphatidyltransferase synthesizes phosphatidylglycerophosphate (PGP). Sixth, phosphatidylglycerophosphatase and protein-tyrosine phosphatase dephosphorylates PGP to form phosphatidylglycerol (PG). Last, cardiolipin synthase catalyzes the synthesis of cardiolipin by transferring a phosphatidyl group from a second CDP-diacylglycerol to PG. It requires a divalent metal cation cofactor. Newly synthesized cardiolipins undergo remodeling, a process carried out by the enzyme tafazzin. A mutated tafazzin gene disrupts this post-synthetic remodeling and causes Barth syndrome (BTHS), an X-linked human disease (PMID: 16973164). BTHS patients seem to lack acyl specificity and consequently, many potential cardiolipin species can exist (PMID: 16226238).

Proteins
Phosphatidate cytidylyltransferase 2 (CDS2, O95674); Cardiolipin synthase (CRLS1, Q9UJA2); CDP-diacylglycerol--glycerol-3-phosphate 3-phosphatidyltransferase, mitochondrial (PGS1, Q32NB8); Glycerol-3-phosphate acyltransferase 1, mitochondrial (GPAM, Q9HCL2); Glycerol-3-phosphate dehydrogenase [NAD(+)], cytoplasmic (GPD1, P21695); Phosphatidylglycerophosphatase and protein-tyrosine phosphatase 1 (PTPMT1, Q8WUK0); 1-acyl-sn-glycerol-3-phosphate acyltransferase epsilon (AGPAT5, Q9NUQ2)

Metabolites
CDP-DG(i-13:0/i-21:0); CDP-DG(i-20:0/a-17:0); CL(i-13:0/i-21:0/i-20:0/a-17:0); Coenzyme A; Cytidine monophosphate; Cytidine triphosphate; Dihydroxyacetone phosphate; Glycerol 3-phosphate; Hydrogen Ion; Isoheneicosanoyl-CoA; Isotridecanoyl-CoA; LPA(i-13:0/0:0); NAD; NADH; PA(i-13:0/i-21:0); PG(i-13:0/i-21:0); PGP(i-13:0/i-21:0); Phosphate; Pyrophosphate; Water

Reactions and transport
1. NADH + Dihydroxyacetone phosphate + Hydrogen Ion => NAD + Glycerol 3-phosphate; enzyme: Glycerol-3-phosphate dehydrogenase [NAD(+)], cytoplasmic (GPD1)
2. Isotridecanoyl-CoA + Glycerol 3-phosphate => Coenzyme A + LPA(i-13:0/0:0); enzyme: Glycerol-3-phosphate acyltransferase 1, mitochondrial (GPAM)
3. LPA(i-13:0/0:0) + Isoheneicosanoyl-CoA => Coenzyme A + PA(i-13:0/i-21:0); enzyme: 1-acyl-sn-glycerol-3-phosphate acyltransferase epsilon (AGPAT5)
4. Cytidine triphosphate + PA(i-13:0/i-21:0) => CDP-DG(i-13:0/i-21:0) + Pyrophosphate; enzyme: Phosphatidate cytidylyltransferase 2 (CDS2); EC 2.7.7.41
5. CDP-DG(i-13:0/i-21:0) + Glycerol 3-phosphate => Cytidine monophosphate + PGP(i-13:0/i-21:0); enzyme: CDP-diacylglycerol--glycerol-3-phosphate 3-phosphatidyltransferase, mitochondrial (PGS1); EC 2.7.8.5
6. PGP(i-13:0/i-21:0) + Water => PG(i-13:0/i-21:0) + Phosphate; enzyme: Phosphatidylglycerophosphatase and protein-tyrosine phosphatase 1 (PTPMT1)
7. CDP-DG(i-20:0/a-17:0) + PG(i-13:0/i-21:0) => Cytidine monophosphate + CL(i-13:0/i-21:0/i-20:0/a-17:0); enzyme: Cardiolipin synthase (CRLS1)

Linked pathways
Glycolysis via Dihydroxyacetone phosphate

References
PMID 16678169, PMID 21173190, PMID 22409430, PMID 18238778, PMID 16460752, PMID 24549054, PMID 7772607, PMID 14702039, PMID 17974005